Pathway: Streptomycin biosynthesis - Nitrosomonas sp. Is79A3
KEGG pathway nii00521
Organism: Nitrosomonas sp. Is79A3 (Prokaryotes > Bacteria > Betaproteobacteria > Nitrosomonas)
Projected from a reference pathway through KEGG orthologs, so not all of it need apply to this organism.
Only part of this genome's gene assignments is listed here.
Class: Metabolism > Biosynthesis of other secondary metabolites

dTDP-L-Rha biosynthesis, Glc-1P => dTDP-L-Rha (module M00793, complete in this genome)
1) D-Glucose 1-phosphate => dTDP-glucose. dTTP + D-Glucose 1-phosphate <=> Diphosphate + dTDP-glucose (R02328, EC 2.7.7.24). Catalysed by glucose-1-phosphate thymidylyltransferase: Nit79A3_0677.
2) dTDP-glucose => dTDP-4-oxo-6-deoxy-D-glucose. dTDP-glucose <=> dTDP-4-oxo-6-deoxy-D-glucose + H2O (R06513, EC 4.2.1.46). Catalysed by dTDP-glucose 4,6-dehydratase: Nit79A3_0597.
3) dTDP-4-oxo-6-deoxy-D-glucose <=> dTDP-4-dehydro-beta-L-rhamnose (R06514, EC 5.1.3.13). Catalysed by dTDP-4-dehydrorhamnose 3,5-epimerase: Nit79A3_0678.
4) dTDP-4-dehydro-beta-L-rhamnose => dTDP-L-rhamnose. dTDP-L-rhamnose + NADP+ <=> dTDP-4-dehydro-beta-L-rhamnose + NADPH + H+ (R02777, EC 1.1.1.133). Catalysed by dTDP-4-dehydrorhamnose reductase: Nit79A3_0596.

Further reactions
  D-Glucose 1-phosphate <=> D-Glucose 6-phosphate (R08639, EC 5.4.2.2). Catalysed by phosphoglucomutase: Nit79A3_0032; phosphomannomutase / phosphoglucomutase: Nit79A3_1888.
  1D-myo-Inositol 3-phosphate => myo-Inositol. 1D-myo-Inositol 3-phosphate + H2O <=> myo-Inositol + Orthophosphate (R01187, EC 3.1.3.25). Catalysed by myo-inositol-1(or 4)-monophosphatase: Nit79A3_0467, Nit79A3_3419.
  D-Glucose => D-Glucose 6-phosphate. ATP + D-Glucose <=> ADP + D-Glucose 6-phosphate (R00299, EC 2.7.1.2). Catalysed by glucokinase: Nit79A3_3013.

Modules complete in this genome
  dTDP-L-Rha biosynthesis, Glc-1P => dTDP-L-Rha (M00793)
